model_Tgondii (BioSystemsUM/merlinv4_paper): Fatty acid biosynthesis
Organism: Toxoplasma gondii ME49
49 reactions and 23 genes.

1. ATP + Acetyl-CoA + HCO3- <=> ADP + Orthophosphate + Malonyl-CoA (R00742__in), EC 6.4.1.2
   ATP + HCO3- + Acetyl-CoA <-> ADP + Malonyl-CoA + Orthophosphate  (inside)
   Genes: ACC2 [TGME49_218560] or ACC1 [TGME49_221320]

2. Acetyl-CoA + n Malonyl-CoA + 2n NADPH + 4n H+ <=> Long-chain acyl-CoA + n CoA + n CO2 + 2n NADP+ + n H2O (R05190__in), EC 2.3.1.86
   H+ + Malonyl-CoA + NADPH + Acetyl-CoA <-> Long-chain acyl-CoA + H2O + NADP+ + CO2 + CoA  (inside)
   Genes: TGME49_234460

3. ATP + Long-chain fatty acid + CoA <=> AMP + Diphosphate + Long-chain acyl-CoA (R00390__in), EC 6.2.1.3
   Long-chain fatty acid + ATP + CoA <-> Diphosphate + Long-chain acyl-CoA + AMP  (inside)
   Genes: TGME49_247760 or TGME49_243800 or TGME49_297220 or TGME49_310150 or TGME49_310080

4. Malonyl-CoA + Acyl-carrier protein <=> CoA + Malonyl-[acyl-carrier protein] (R01626__in), EC 2.3.1.86, 2.3.1.85, 2.3.1.39
   Acyl-carrier protein + Malonyl-CoA <-> Malonyl-[acyl-carrier protein] + CoA  (inside)
   Genes: TGME49_225990

5. Acetyl-[acyl-carrier protein] + Malonyl-[acyl-carrier protein] <=> Acetoacetyl-[acp] + CO2 + Acyl-carrier protein (R04355__in), EC 2.3.1.179, 2.3.1.86, 2.3.1.85, 2.3.1.41
   Acetyl-[acyl-carrier protein] + Malonyl-[acyl-carrier protein] <-> Acyl-carrier protein + Acetoacetyl-[acp] + CO2  (inside)
   Genes: TGME49_293590

6. Hexadecanoyl-[acp] + CoA <=> Palmitoyl-CoA + Acyl-carrier protein (R10700__in), EC 2.3.1.86
   Hexadecanoyl-[acp] + CoA <-> Acyl-carrier protein + Palmitoyl-CoA  (inside)
   Genes: TGME49_234460

7. ATP + Hexadecanoic acid + CoA <=> AMP + Palmitoyl-CoA + Diphosphate (R01280__in), EC 6.2.1.3
   ATP + Hexadecanoic acid + CoA <-> Diphosphate + AMP + Palmitoyl-CoA  (inside)
   Genes: TGME49_247760 or TGME49_243800 or TGME49_297220 or TGME49_310080 or TGME49_310150

8. Butyryl-[acp] + Malonyl-[acyl-carrier protein] <=> 3-Oxohexanoyl-[acp] + CO2 + Acyl-carrier protein (R04952__in), EC 2.3.1.179, 2.3.1.86, 2.3.1.85, 2.3.1.41
   Butyryl-[acp] + Malonyl-[acyl-carrier protein] <-> Acyl-carrier protein + 3-Oxohexanoyl-[acp] + CO2  (inside)
   Genes: TGME49_293590

9. Hexadecanoyl-[acp] + Malonyl-[acyl-carrier protein] <=> 3-Oxostearoyl-[acp] + Acyl-carrier protein + CO2 (R07762__in), EC 2.3.1.199, 2.3.1.179, 2.3.1.41
   Hexadecanoyl-[acp] + Malonyl-[acyl-carrier protein] <-> Acyl-carrier protein + 3-Oxostearoyl-[acp] + CO2  (inside)
   Genes: TGME49_300160 or TGME49_205350 or TGME49_267730 or TGME49_253880 or TGME49_293590 or TGME49_242380

10. Acetyl-CoA + Acyl-carrier protein <=> CoA + Acetyl-[acyl-carrier protein] (R01624__in), EC 2.3.1.86, 2.3.1.85, 2.3.1.38
   Acyl-carrier protein + Acetyl-CoA <-> Acetyl-[acyl-carrier protein] + CoA  (inside)
   Genes: TGME49_234460

11. Tetradecanoyl-[acp] + Malonyl-[acyl-carrier protein] <=> 3-Oxohexadecanoyl-[acp] + CO2 + Acyl-carrier protein (R04968__in), EC 2.3.1.179, 2.3.1.86, 2.3.1.85, 2.3.1.41
   Tetradecanoyl-[acp] + Malonyl-[acyl-carrier protein] <-> 3-Oxohexadecanoyl-[acp] + Acyl-carrier protein + CO2  (inside)
   Genes: TGME49_293590

12. Dodecanoyl-[acyl-carrier protein] + Malonyl-[acyl-carrier protein] <=> 3-Oxotetradecanoyl-[acp] + CO2 + Acyl-carrier protein (R04726__in), EC 2.3.1.179, 2.3.1.86, 2.3.1.85, 2.3.1.41
   Malonyl-[acyl-carrier protein] + Dodecanoyl-[acyl-carrier protein] <-> Acyl-carrier protein + 3-Oxotetradecanoyl-[acp] + CO2  (inside)
   Genes: TGME49_293590

13. Hexanoyl-[acp] + Malonyl-[acyl-carrier protein] <=> 3-Oxooctanoyl-[acp] + CO2 + Acyl-carrier protein (R04957__in), EC 2.3.1.179, 2.3.1.86, 2.3.1.85, 2.3.1.41
   Hexanoyl-[acp] + Malonyl-[acyl-carrier protein] <-> 3-Oxooctanoyl-[acp] + Acyl-carrier protein + CO2  (inside)
   Genes: TGME49_293590

14. Acyl-[acyl-carrier protein] + Malonyl-[acyl-carrier protein] <=> 3-Oxoacyl-[acyl-carrier protein] + CO2 + Acyl-carrier protein (R02768__in), EC 2.3.1.179, 2.3.1.41
   Malonyl-[acyl-carrier protein] + Acyl-[acyl-carrier protein] <-> Acyl-carrier protein + 3-Oxoacyl-[acyl-carrier protein] + CO2  (inside)
   Genes: TGME49_293590 or TGME49_267730

15. Decanoyl-[acp] + Malonyl-[acyl-carrier protein] <=> 3-Oxododecanoyl-[acp] + CO2 + Acyl-carrier protein (R04963__in), EC 2.3.1.179, 2.3.1.86, 2.3.1.85, 2.3.1.41
   Decanoyl-[acp] + Malonyl-[acyl-carrier protein] <-> Acyl-carrier protein + 3-Oxododecanoyl-[acp] + CO2  (inside)
   Genes: TGME49_293590

16. Octanoyl-[acp] + Malonyl-[acyl-carrier protein] <=> 3-Oxodecanoyl-[acp] + CO2 + Acyl-carrier protein (R04960__in), EC 2.3.1.179, 2.3.1.86, 2.3.1.85, 2.3.1.41
   Malonyl-[acyl-carrier protein] + Octanoyl-[acp] <-> Acyl-carrier protein + CO2 + 3-Oxodecanoyl-[acp]  (inside)
   Genes: TGME49_293590

17. (3R)-3-Hydroxydecanoyl-[acyl-carrier protein] + NADP+ <=> 3-Oxodecanoyl-[acp] + NADPH (R04534__in), EC 1.1.1.100, 2.3.1.86, 2.3.1.85
   NADP+ + (3R)-3-Hydroxydecanoyl-[acyl-carrier protein] <-> NADPH + 3-Oxodecanoyl-[acp]  (inside)
   Genes: TGME49_217740

18. (R)-3-Hydroxydodecanoyl-[acp] + NADP+ <=> 3-Oxododecanoyl-[acp] + NADPH + H+ (R04964__in), EC 1.1.1.100, 2.3.1.86, 2.3.1.85
   NADP+ + (R)-3-Hydroxydodecanoyl-[acp] <-> 3-Oxododecanoyl-[acp] + H+ + NADPH  (inside)
   Genes: TGME49_217740

19. (3R)-3-Hydroxyacyl-[acyl-carrier protein] + NADP+ <=> 3-Oxoacyl-[acyl-carrier protein] + NADPH + H+ (R02767__in), EC 1.1.1.100
   NADP+ + (3R)-3-Hydroxyacyl-[acyl-carrier protein] <-> H+ + NADPH + 3-Oxoacyl-[acyl-carrier protein]  (inside)
   Genes: TGME49_269120 or TGME49_326200 or TGME49_217740 or TGME49_313050 or TGME49_269400

20. (3R)-3-Hydroxyoctanoyl-[acyl-carrier protein] + NADP+ <=> 3-Oxooctanoyl-[acp] + NADPH + H+ (R04536__in), EC 1.1.1.100, 2.3.1.86, 2.3.1.85
   NADP+ + (3R)-3-Hydroxyoctanoyl-[acyl-carrier protein] <-> 3-Oxooctanoyl-[acp] + H+ + NADPH  (inside)
   Genes: TGME49_217740

21. (3R)-3-Hydroxytetradecanoyl-[acyl-carrier protein] + NADP+ <=> 3-Oxotetradecanoyl-[acp] + NADPH + H+ (R04566__in), EC 1.1.1.100, 2.3.1.86, 2.3.1.85
   NADP+ + (3R)-3-Hydroxytetradecanoyl-[acyl-carrier protein] <-> H+ + NADPH + 3-Oxotetradecanoyl-[acp]  (inside)
   Genes: TGME49_217740

22. (3R)-3-Hydroxypalmitoyl-[acyl-carrier protein] + NADP+ <=> 3-Oxohexadecanoyl-[acp] + NADPH + H+ (R04543__in), EC 1.1.1.100, 2.3.1.86, 2.3.1.85
   NADP+ + (3R)-3-Hydroxypalmitoyl-[acyl-carrier protein] <-> 3-Oxohexadecanoyl-[acp] + H+ + NADPH  (inside)
   Genes: TGME49_217740

23. 3-Oxostearoyl-[acp] + NADPH + H+ <=> (R)-3-Hydroxyoctadecanoyl-[acp] + NADP+ (R07763__in), EC 1.1.1.100
   H+ + NADPH + 3-Oxostearoyl-[acp] <-> (R)-3-Hydroxyoctadecanoyl-[acp] + NADP+  (inside)
   Genes: TGME49_217740 or TGME49_313050 or TGME49_269400 or TGME49_326200 or TGME49_269120

24. (R)-3-Hydroxyhexanoyl-[acp] + NADP+ <=> 3-Oxohexanoyl-[acp] + NADPH + H+ (R04953__in), EC 1.1.1.100, 2.3.1.86, 2.3.1.85
   (R)-3-Hydroxyhexanoyl-[acp] + NADP+ <-> H+ + NADPH + 3-Oxohexanoyl-[acp]  (inside)
   Genes: TGME49_217740

25. (3R)-3-Hydroxybutanoyl-[acyl-carrier protein] + NADP+ <=> Acetoacetyl-[acp] + NADPH + H+ (R04533__in), EC 1.1.1.100, 2.3.1.86, 2.3.1.85
   NADP+ + (3R)-3-Hydroxybutanoyl-[acyl-carrier protein] <-> Acetoacetyl-[acp] + H+ + NADPH  (inside)
   Genes: TGME49_217740

26. Acetyl-CoA + Malonyl-[acyl-carrier protein] <=> Acetoacetyl-[acp] + CoA + CO2 (R10707__in), EC 2.3.1.180
   Malonyl-[acyl-carrier protein] + Acetyl-CoA <-> Acetoacetyl-[acp] + CO2 + CoA  (inside)
   Genes: TGME49_231890

27. Butyryl-[acp] + NAD+ <=> But-2-enoyl-[acyl-carrier protein] + NADH + H+ (R04429__in), EC 1.3.1.9
   Butyryl-[acp] + NAD+ <-> H+ + But-2-enoyl-[acyl-carrier protein] + NADH  (inside)
   Genes: ENR [TGME49_251930]

28. (3R)-3-Hydroxybutanoyl-[acyl-carrier protein] <=> But-2-enoyl-[acyl-carrier protein] + H2O (R04428__in), EC 4.2.1.59, 2.3.1.86, 2.3.1.85
   (3R)-3-Hydroxybutanoyl-[acyl-carrier protein] <-> H2O + But-2-enoyl-[acyl-carrier protein]  (inside)
   Genes: TGME49_321570

29. Butyryl-[acp] + NADP+ <=> But-2-enoyl-[acyl-carrier protein] + NADPH + H+ (R04430__in), EC 1.3.1.104, 1.3.1.10, 1.3.1.39, 2.3.1.86, 2.3.1.85
   Butyryl-[acp] + NADP+ <-> H+ + But-2-enoyl-[acyl-carrier protein] + NADPH  (inside)
   Genes: TGME49_234460

30. Hexadecanoyl-[acp] + NADP+ <=> trans-Hexadec-2-enoyl-[acp] + NADPH + H+ (R04970__in), EC 1.3.1.104, 1.3.1.10, 1.3.1.39, 2.3.1.86, 2.3.1.85
   NADP+ + Hexadecanoyl-[acp] <-> H+ + trans-Hexadec-2-enoyl-[acp] + NADPH  (inside)
   Genes: TGME49_234460

31. Hexadecanoyl-[acp] + NAD+ <=> trans-Hexadec-2-enoyl-[acp] + NADH + H+ (R04969__in), EC 1.3.1.9
   NAD+ + Hexadecanoyl-[acp] <-> H+ + trans-Hexadec-2-enoyl-[acp] + NADH  (inside)
   Genes: ENR [TGME49_251930]

32. (3R)-3-Hydroxypalmitoyl-[acyl-carrier protein] <=> trans-Hexadec-2-enoyl-[acp] + H2O (R04544__in), EC 4.2.1.59, 2.3.1.86, 2.3.1.85
   (3R)-3-Hydroxypalmitoyl-[acyl-carrier protein] <-> H2O + trans-Hexadec-2-enoyl-[acp]  (inside)
   Genes: TGME49_321570

33. (3R)-3-Hydroxydecanoyl-[acyl-carrier protein] <=> trans-Dec-2-enoyl-[acp] + H2O (R04535__in), EC 4.2.1.59, 2.3.1.86, 2.3.1.85
   (3R)-3-Hydroxydecanoyl-[acyl-carrier protein] <-> H2O + trans-Dec-2-enoyl-[acp]  (inside)
   Genes: TGME49_321570

34. Decanoyl-[acp] + NADP+ <=> trans-Dec-2-enoyl-[acp] + NADPH + H+ (R04962__in), EC 1.3.1.104, 1.3.1.10, 1.3.1.39, 2.3.1.86, 2.3.1.85
   Decanoyl-[acp] + NADP+ <-> H+ + NADPH + trans-Dec-2-enoyl-[acp]  (inside)
   Genes: TGME49_234460

35. Decanoyl-[acp] + NAD+ <=> trans-Dec-2-enoyl-[acp] + NADH + H+ (R04961__in), EC 1.3.1.9
   Decanoyl-[acp] + NAD+ <-> H+ + NADH + trans-Dec-2-enoyl-[acp]  (inside)
   Genes: ENR [TGME49_251930]

36. Hexanoyl-[acp] + NAD+ <=> trans-Hex-2-enoyl-[acp] + NADH + H+ (R04955__in), EC 1.3.1.9
   Hexanoyl-[acp] + NAD+ <-> H+ + trans-Hex-2-enoyl-[acp] + NADH  (inside)
   Genes: ENR [TGME49_251930]

37. Hexanoyl-[acp] + NADP+ <=> trans-Hex-2-enoyl-[acp] + NADPH + H+ (R04956__in), EC 1.3.1.104, 1.3.1.10, 1.3.1.39, 2.3.1.86, 2.3.1.85
   Hexanoyl-[acp] + NADP+ <-> H+ + trans-Hex-2-enoyl-[acp] + NADPH  (inside)
   Genes: TGME49_234460

38. (R)-3-Hydroxyhexanoyl-[acp] <=> trans-Hex-2-enoyl-[acp] + H2O (R04954__in), EC 4.2.1.59, 2.3.1.86, 2.3.1.85
   (R)-3-Hydroxyhexanoyl-[acp] <-> H2O + trans-Hex-2-enoyl-[acp]  (inside)
   Genes: TGME49_321570

39. (3R)-3-Hydroxytetradecanoyl-[acyl-carrier protein] <=> trans-Tetradec-2-enoyl-[acp] + H2O (R04568__in), EC 4.2.1.59, 2.3.1.86, 2.3.1.85
   (3R)-3-Hydroxytetradecanoyl-[acyl-carrier protein] <-> H2O + trans-Tetradec-2-enoyl-[acp]  (inside)
   Genes: TGME49_321570

40. Tetradecanoyl-[acp] + NADP+ <=> trans-Tetradec-2-enoyl-[acp] + NADPH + H+ (R04967__in), EC 1.3.1.104, 1.3.1.10, 1.3.1.39, 2.3.1.86, 2.3.1.85
   Tetradecanoyl-[acp] + NADP+ <-> H+ + trans-Tetradec-2-enoyl-[acp] + NADPH  (inside)
   Genes: TGME49_234460

41. Tetradecanoyl-[acp] + NAD+ <=> trans-Tetradec-2-enoyl-[acp] + NADH + H+ (R04966__in), EC 1.3.1.9
   Tetradecanoyl-[acp] + NAD+ <-> H+ + trans-Tetradec-2-enoyl-[acp] + NADH  (inside)
   Genes: ENR [TGME49_251930]

42. (3R)-3-Hydroxyoctanoyl-[acyl-carrier protein] <=> trans-Oct-2-enoyl-[acp] + H2O (R04537__in), EC 4.2.1.59, 2.3.1.86, 2.3.1.85
   (3R)-3-Hydroxyoctanoyl-[acyl-carrier protein] <-> H2O + trans-Oct-2-enoyl-[acp]  (inside)
   Genes: TGME49_321570

43. Octanoyl-[acp] + NADP+ <=> trans-Oct-2-enoyl-[acp] + NADPH + H+ (R04959__in), EC 1.3.1.104, 1.3.1.10, 1.3.1.39, 2.3.1.86, 2.3.1.85
   NADP+ + Octanoyl-[acp] <-> H+ + NADPH + trans-Oct-2-enoyl-[acp]  (inside)
   Genes: TGME49_234460

44. Octanoyl-[acp] + NAD+ <=> trans-Oct-2-enoyl-[acp] + NADH + H+ (R04958__in), EC 1.3.1.9
   NAD+ + Octanoyl-[acp] <-> H+ + NADH + trans-Oct-2-enoyl-[acp]  (inside)
   Genes: ENR [TGME49_251930]

45. Dodecanoyl-[acyl-carrier protein] + NAD+ <=> trans-Dodec-2-enoyl-[acp] + NADH + H+ (R04724__in), EC 1.3.1.9
   NAD+ + Dodecanoyl-[acyl-carrier protein] <-> H+ + NADH + trans-Dodec-2-enoyl-[acp]  (inside)
   Genes: ENR [TGME49_251930]

46. Dodecanoyl-[acyl-carrier protein] + NADP+ <=> trans-Dodec-2-enoyl-[acp] + NADPH + H+ (R04725__in), EC 1.3.1.104, 1.3.1.10, 1.3.1.39, 2.3.1.86, 2.3.1.85
   NADP+ + Dodecanoyl-[acyl-carrier protein] <-> H+ + NADPH + trans-Dodec-2-enoyl-[acp]  (inside)
   Genes: TGME49_234460

47. (R)-3-Hydroxydodecanoyl-[acp] <=> trans-Dodec-2-enoyl-[acp] + H2O (R04965__in), EC 4.2.1.59, 2.3.1.86, 2.3.1.85
   (R)-3-Hydroxydodecanoyl-[acp] <-> H2O + trans-Dodec-2-enoyl-[acp]  (inside)
   Genes: TGME49_321570

48. (2E)-Octadecenoyl-[acp] + NADH + H+ <=> Octadecanoyl-[acyl-carrier protein] + NAD+ (R07765__in), EC 1.3.1.9
   H+ + (2E)-Octadecenoyl-[acp] + NADH <-> Octadecanoyl-[acyl-carrier protein] + NAD+  (inside)
   Genes: ENR [TGME49_251930]

49. (3R)-3-Hydroxyacyl-[acyl-carrier protein] <=> trans-2,3-Dehydroacyl-[acyl-carrier protein] + H2O (R10208__in), EC 4.2.1.59
   (3R)-3-Hydroxyacyl-[acyl-carrier protein] <-> H2O + trans-2,3-Dehydroacyl-[acyl-carrier protein]  (inside)
   Genes: TGME49_321570